Path2Models BMID000000140736: Dioxin degradation
Organism: Sphingobium chlorophenolicum L-1
12 reactions and 21 genes.
The model assigns no subsystems; reactions are grouped by the KEGG pathway of their KEGG reaction, so a group may be only a fragment of its pathway. Arrows are two-way because the pipeline did not curate directions.

reaction | equation | compartment | EC | gene rule | PMID
acetaldehyde:NAD+ oxidoreductase (CoA-acetylating) | H(+) + NADH(2-) + acetyl-CoA(4-) <=> CoA + acetaldehyde + NAD(+) | intracellular | 1.2.1.10 | Sphch_3494 or MetaCyc_GJJA_4265_MONOMER or MetaCyc_GJJA_3444_MONOMER or MetaCyc_GJJA_3864_MONOMER or MetaCyc_GJJA_3909_MONOMER or MetaCyc_GJJA_4001_MONOMER or MetaCyc_GJJA_459_MONOMER or MetaCyc_GJJA_464_MONOMER or MetaCyc_GJJA_1055_MONOMER or MetaCyc_GJJA_3556_MONOMER | -
4-hydroxy-2-oxopentanoate pyruvate-lyase (acetaldehyde-forming) | pyruvate + acetaldehyde <=> 4-hydroxy-2-oxopentanoate | intracellular | 4.1.3.39 | Sphch_3493 or MetaCyc_GJJA_3555_MONOMER | -
R02601 | H2O + 2-Hydroxy-2,4-pentadienoate <=> 4-hydroxy-2-oxopentanoate | intracellular | 4.2.1.-, 4.2.1.80 | Sphch_0679 or Sphch_3082 or MetaCyc_GJJA_690_MONOMER | -
cis-3-phenylcyclohexa-3,5-diene-1,2-diol:NAD+ oxidoreductase | H(+) + NADH(2-) + biphenyl-2,3-diol <=> (1S,2R)-3-phenylcyclohexa-3,5-diene-1,2-diol + NAD(+) | intracellular | 1.3.1.56 | MetaCyc_GJJA_3501_MONOMER | -
biphenyl,NADH2:oxygen oxidoreductase (2,3-hydroxylating) | H(+) + NADH(2-) + biphenyl + dioxygen <=> (1S,2R)-3-phenylcyclohexa-3,5-diene-1,2-diol + NAD(+) | intracellular | 1.14.12.18 | MetaCyc_GJJA_3500_MONOMER | -
R05411 | H(+) + 2-Hydroxy-6-oxo-6-(2-hydroxyphenyl)-hexa-2,4-dienoate <=> biphenyl-2,2',3-triol + dioxygen | intracellular | 1.13.11.- | MetaCyc_GJJA_3504_MONOMER | -
9H-carbazole,NADPH:oxygen oxidoreductase (2,3-hydroxylating) | H(+) + 9H-carbazole + dioxygen + NADPH <=> 2'-aminobiphenyl-2,3-diol + NADP(+) | intracellular | 1.14.12.22 | - | -
R05415 | H(+) + 2-Hydroxy-6-oxo-(2'-aminophenyl)-hexa-2,4-dienoate <=> 2'-aminobiphenyl-2,3-diol + dioxygen | intracellular | 1.13.11.-, 1.13.11.39 | MetaCyc_GJJA_3504_MONOMER or MetaCyc_GJJA_4074_MONOMER | -
Biphenyl-2,3-diol:oxygen 1,2-oxidoreductase (decyclizing) | H(+) + 2,6-Dioxo-6-phenylhexa-3-enoate <=> biphenyl-2,3-diol + dioxygen | intracellular | 1.13.11.39 | MetaCyc_GJJA_3504_MONOMER or MetaCyc_GJJA_4074_MONOMER | -
2-hydroxy-6-oxo-(2'-aminophenyl)-hexa-2,4-dienoate benzoylhydrolase | H2O + 2-Hydroxy-6-oxo-(2'-aminophenyl)-hexa-2,4-dienoate <=> H(+) + anthranilate + 2-Hydroxy-2,4-pentadienoate | intracellular | 3.7.1.-, 3.7.1.13 | MetaCyc_GJJA_3503_MONOMER | -
2-hydroxy-6-oxo-6-(2-hydroxyphenyl)-hexa-2,4-dienoate benzoylhydrolase | H2O + 2-Hydroxy-6-oxo-6-(2-hydroxyphenyl)-hexa-2,4-dienoate <=> H(+) + salicylate + 2-Hydroxy-2,4-pentadienoate | intracellular | 3.7.1.8 | MetaCyc_GJJA_3503_MONOMER | -
R03966 | (3E)-2-oxohex-3-enedioate <=> (3E)-2-oxohex-3-enedioate | intracellular | 5.3.2.-, 5.3.2.6 | Sphch_1255 | -

Genes: Sphch_3493, MetaCyc_GJJA_3555_MONOMER, Sphch_0679, Sphch_3082, MetaCyc_GJJA_690_MONOMER, Sphch_1255, Sphch_3494, MetaCyc_GJJA_4265_MONOMER, MetaCyc_GJJA_3444_MONOMER, MetaCyc_GJJA_3864_MONOMER, MetaCyc_GJJA_3909_MONOMER, MetaCyc_GJJA_4001_MONOMER, MetaCyc_GJJA_459_MONOMER, MetaCyc_GJJA_464_MONOMER, MetaCyc_GJJA_1055_MONOMER, MetaCyc_GJJA_3556_MONOMER, MetaCyc_GJJA_3504_MONOMER, MetaCyc_GJJA_3503_MONOMER, MetaCyc_GJJA_3501_MONOMER, MetaCyc_GJJA_3500_MONOMER, MetaCyc_GJJA_4074_MONOMER